Cardiolipin Biosynthesis CL(20:5(5Z,8Z,11Z,14Z,17Z)/16:0/22:5(7Z,10Z,13Z,16Z,19Z)/18:4(6Z,9Z,12Z,15Z)) (SMP0313209)

Organism: Mus musculus
Category: Metabolite Pathway / Metabolic

Reactions among these elements
1. Dihydroxyacetone phosphate + NADH => Glycerol 3-phosphate + NAD; catalyst: Glycerol-3-phosphate dehydrogenase [NAD(+)], cytoplasmic (Gpd1)
2. Eicosapentaenoyl-CoA + Glycerol 3-phosphate => Coenzyme A + LysoPA(20:5(5Z,8Z,11Z,14Z,17Z)/0:0); catalyst: Glycerol-3-phosphate acyltransferase (Gpam)

Proteins
Glycerol-3-phosphate dehydrogenase [NAD(+)], cytoplasmic (Gpd1, P13707); Glycerol-3-phosphate dehydrogenase [NAD(+)], cytoplasmic (Gpd1, Q5DTS5); 1-Acyl-sn-glycerol-3-phosphate acyltransferase epsilon (Agpat5, Q9D1E8); 1-acyl-sn-glycerol-3-phosphate acyltransferase epsilon (Agpat5, Q8CGN6); Phosphatidate cytidylyltransferase 2 (Cds2, Q99L43); Phosphatidate cytidylyltransferase 2 (Cds2, Q6NSU1); CDP-diacylglycerol--glycerol-3-phosphate 3-phosphatidyltransferase, mitochondrial (Pgs1, Q8BHF7); CDP-diacylglycerol--glycerol-3-phosphate 3-phosphatidyltransferase, mitochondrial (Pgs1, Q8R4R7); Phosphatidylglycerophosphatase and protein-tyrosine phosphatase 1 (Ptpmt1, Q66GT5); Phosphatidylglycerophosphatase and protein-tyrosine phosphatase 1 (Ptpmt1, Q9D622); Glycerol-3-phosphate acyltransferase; Cardiolipin synthase

Genes in the diagram
Gpam, Crls1

Metabolites
Coenzyme A; Cytidine monophosphate; Cytidine triphosphate; Dihydroxyacetone phosphate; Eicosapentaenoyl-CoA; Glycerol 3-phosphate; Hydrogen Ion; LysoPA(20:5(5Z,8Z,11Z,14Z,17Z)/0:0); NAD; NADH; PA(20:5(5Z,8Z,11Z,14Z,17Z)/16:0); PG(16:0/16:0); Phosphate; Pyrophosphate; Water

Description
Cardiolipin (CL) is an important component of the inner mitochondrial membrane where it constitutes about 20% of the total lipid composition. It is essential for the optimal function of numerous enzymes that are involved in mitochondrial energy metabolism (Wikipedia). Cardiolipin biosynthesis occurs mainly in the mitochondria, but there also exists an alternative synthesis route for CDP-diacylglycerol that takes place in the endoplasmic reticulum. This second route may supplement this pathway. All membrane-localized enzymes are coloured dark green in the image. First, dihydroxyacetone phosphate (or glycerone phosphate) from glycolysis is used by the cytosolic enzyme glycerol-3-phosphate dehydrogenase [NAD(+)] to synthesize sn-glycerol 3-phosphate. Second, the mitochondrial outer membrane enzyme glycerol-3-phosphate acyltransferase esterifies an acyl-group to the sn-1 position of sn-glycerol 3-phosphate to form 1-acyl-sn-glycerol 3-phosphate (lysophosphatidic acid or LPA). Third, the enzyme 1-acyl-sn-glycerol-3-phosphate acyltransferase converts LPA into phosphatidic acid (PA or 1,2-diacyl-sn-glycerol 3-phosphate) by esterifying an acyl-group to the sn-2 position of the glycerol backbone. PA is then transferred to the inner mitochondrial membrane to continue cardiolipin synthesis. Fourth, magnesium-dependent phosphatidate cytidylyltransferase catalyzes the conversion of PA into CDP-diacylglycerol. Fifth, CDP-diacylglycerol--glycerol-3-phosphate 3-phosphatidyltransferase synthesizes phosphatidylglycerophosphate (PGP). Sixth, phosphatidylglycerophosphatase and protein-tyrosine phosphatase dephosphorylates PGP to form phosphatidylglycerol (PG). Last, cardiolipin synthase catalyzes the synthesis of cardiolipin by transferring a phosphatidyl group from a second CDP-diacylglycerol to PG. It requires a divalent metal cation cofactor.

References
PMID 3027100, PMID 3755721, PMID 3015943, PMID 1721057, PMID 16682971, PMID 16141072